Valine, leucine, and isoleucine metabolism in Escherichia coli KTE64
Subsystem of AGORA2 Escherichia coli KTE64, a genome-scale metabolic model of Escherichia coli KTE64, version 2.01. It holds 32 reactions and 37 genes.

- 2 isobutyryl-CoA(4-) + O2 => 2 2-Methylprop-2-enoyl-CoA + 2 Water in the cytosol. acyl-CoA dehydrogenase (Isobutiryl-CoA) (EC 1.3.8.1), encoded by A1U1_RS23610.
- L-leucine <=> (3R)-beta-Leucine in the cytosol. (2S)-alpha-Leucine 2,3-aminomutase, encoded by A1U1_RS12790.
- (R)-2,3-Dihydroxy-3-methylbutanoate => 3-methyl-2-oxobutanoate + Water in the cytosol. dihydroxy-acid dehydratase (2,3-dihydroxy-3-methylbutanoate) (EC 4.2.1.9), encoded by 1182671.3.4094.peg.
- 3-Carboxy-3-hydroxy-4-methylpentanoate + Coenzyme A + proton <=> 3-methyl-2-oxobutanoate + Acetyl-CoA + Water in the cytosol. 3-methyl-2-oxobutanoate synthase (EC 2.3.3.13, 4.1.3.12), encoded by 1182671.3.4840.peg.
- 2-Oxoglutarate + L-valine <=> 3-methyl-2-oxobutanoate + L-glutamate in the cytosol. Valine Transaminase (EC 2.6.1.42, 2.6.1.6), encoded by 1182671.3.4093_18.peg.
- Pyruvate + L-valine <=> 3-methyl-2-oxobutanoate + L-alanine in the cytosol. Valine-pyruvate aminotransferase, reversible (EC 2.6.1.66), encoded by 1182671.3.3856.peg.
- 2-Oxoglutarate + L-isoleucine <=> 3-methyl-2-oxopentanoate + L-glutamate in the cytosol. Isoleucine Transaminase (EC 2.6.1.42), encoded by 1182671.3.4093_18.peg.
- 3-methyl-2-oxopentanoate + Coenzyme A + Nicotinamide adenine dinucleotide => 2-methylbutanoyl-CoA(4-) + Carbon dioxide + Nicotinamide adenine dinucleotide - reduced in the cytosol. 2-oxoisovalerate dehydrogenase (acylating; 3-methyl-2-oxopentanoate) (EC 1.2.1.25), no gene assigned.
- 2 2-methylbutanoyl-CoA(4-) + O2 => 2 2-methylcrotonoyl-CoA(4-) + 2 Water in the cytosol. (S)-2-methylbutanoyl-CoA:oxygen 2,3-oxidoreductase (EC 1.3.8.1), encoded by A1U1_RS23610.
- 2-Oxoglutarate + L-leucine <=> 4-methyl-2-oxopentanoate + L-glutamate in the cytosol. Leucine Transaminase (EC 2.6.1.42, 2.6.1.6, 2.6.1.67), encoded by 1182671.3.4093_18.peg.
- 4-methyl-2-oxopentanoate + Coenzyme A + Nicotinamide adenine dinucleotide <=> Carbon dioxide + Isovaleryl-CoA + Nicotinamide adenine dinucleotide - reduced in the cytosol. 2-oxoisovalerate dehydrogenase (acylating; 4-methyl-2-oxopentaoate) (EC 1.2.1.25), no gene assigned.
- 3-hydroxy-2-methylpropanoate + Nicotinamide adenine dinucleotide => 2-methyl-3-oxopropanoate + proton + Nicotinamide adenine dinucleotide - reduced in the cytosol. 3 hydroxyisobutyrate dehydrogenase (EC 1.1.1.31), encoded by A1U1_RS12435 or A1U1_RS04715.
- D-erythro-3-Methylmalate + Nicotinamide adenine dinucleotide => 2-Oxobutanoate + Carbon dioxide + Nicotinamide adenine dinucleotide - reduced in the cytosol. (2R,3S)-3-methylmalate:NAD+ oxidoreductase, encoded by 1182671.3.4839.peg.
- 2-Oxobutanoate + Hydroxy ethyl Thiamin diphosphate <=> (S)-2-Aceto-2-hydroxybutanoate + Thiamine diphosphate in the cytosol. (S)-2-Aceto-2-hydroxybutanoate pyruvate-lyase (carboxylating) (EC 2.2.1.6), encoded by 1182671.3.3990_7.peg or 1182671.3.3991_6.peg or 1182671.3.4091_6.peg or 1182671.3.4092_7.peg or 1182671.3.4845_6.peg or 1182671.3.4846_7.peg.
- (S)-2-Aceto-2-hydroxybutanoate <=> (R)-3-Hydroxy-3-methyl-2-oxopentanoate in the cytosol. (S)-2-Aceto-2-hydroxybutanoate isomerase (EC 1.1.1.86, 5.4.99.3), encoded by (A1U1_RS05070 or WP_001295253.1) or (WP_001295253.1 or A1U1_RS05070).
- (R)-2,3-Dihydroxy-3-methylpentanoate + Nicotinamide adenine dinucleotide phosphate <=> (R)-3-Hydroxy-3-methyl-2-oxopentanoate + proton + Nicotinamide adenine dinucleotide phosphate - reduced in the cytosol. (R)-2,3-Dihydroxy-3-methylpentanoate:NADP+ oxidoreductase (EC 1.1.1.86), encoded by (A1U1_RS05070 or WP_001295253.1) or (WP_001295253.1 or A1U1_RS05070).
- (S)-2-Aceto-2-hydroxybutanoate + proton + Nicotinamide adenine dinucleotide phosphate - reduced <=> (R)-2,3-Dihydroxy-3-methylpentanoate + Nicotinamide adenine dinucleotide phosphate in the cytosol. ketol-acid reductoisomerase (2-Acetolactate) (EC 1.1.1.86), encoded by 1182671.3.4097.peg.
- (R)-2,3-Dihydroxy-3-methylpentanoate => 3-methyl-2-oxopentanoate + Water in the cytosol. Dihydroxy-acid dehydratase (2,3-dihydroxy-3-methylpentanoate) (EC 4.2.1.9), encoded by 1182671.3.4094.peg.
- proton + Pyruvate + Thiamine diphosphate => Carbon dioxide + Hydroxy ethyl Thiamin diphosphate in the cytosol. pyruvatethiamin diphosphate acetaldehydetransferase (EC 2.2.1.6), encoded by ((A1U1_RS05575 or A1U1_RS01550 or A1U1_RS05100) and (WP_001300383.1 or A1U1_RS01545 or A1U1_RS05095 or A1U1_RS05580)) or (WP_000003820.1 or A1U1_RS01380) or WP_000168461.1.
- (S)-2-Acetolactate + Thiamine diphosphate <=> Hydroxy ethyl Thiamin diphosphate + Pyruvate in the cytosol. 2-Acetolactate pyruvate-lyase (carboxylating) (EC 2.2.1.6), encoded by 1182671.3.3990_7.peg or 1182671.3.3991_6.peg or 1182671.3.4091_6.peg or 1182671.3.4092_7.peg or 1182671.3.4845_6.peg or 1182671.3.4846_7.peg.
- proton + 2 Pyruvate => (S)-2-Acetolactate + Carbon dioxide in the cytosol. acetolactate synthase (EC 2.2.1.6), encoded by WP_000168461.1.
- (S)-2-Acetolactate <=> 2-Oxo-3-hydroxyisovalerate in the cytosol. (S)-2-Acetolactate isomerase (EC 5.4.99.3, 1.1.1.86), encoded by 1182671.3.4097.peg.
- (R)-2,3-Dihydroxy-3-methylbutanoate + Nicotinamide adenine dinucleotide phosphate <=> 2-Oxo-3-hydroxyisovalerate + proton + Nicotinamide adenine dinucleotide phosphate - reduced in the cytosol. ketol-acid reductoisomerase (2,3-dihydroxy-3-methylbutanoate) (EC 1.1.1.86), encoded by 1182671.3.4097.peg.
- (R)-2,3-Dihydroxy-3-methylbutanoate + Nicotinamide adenine dinucleotide phosphate <=> (S)-2-Acetolactate + proton + Nicotinamide adenine dinucleotide phosphate - reduced in the cytosol. ketol-acid reductoisomerase (2,3-dihydroxy-3-methylbutanoate) (EC 1.1.1.86), encoded by 1182671.3.4097.peg.
- S-Acetyldihydrolipoamide + Thiamine diphosphate => Hydroxy ethyl Thiamin diphosphate + lipoamide in the cytosol. Lipoamide synthase (EC 1.2.4.1), encoded by A1U1_RS01380 or WP_000003820.1.
- 3-Carboxy-2-hydroxy-4-methylpentanoate + Nicotinamide adenine dinucleotide <=> 3-Carboxy-4-methyl-2-oxopentanoate + proton + Nicotinamide adenine dinucleotide - reduced in the cytosol. 3-isopropylmalate dehydrogenase (EC 1.1.1.85), encoded by 1182671.3.4839.peg.
- 3-Carboxy-4-methyl-2-oxopentanoate + proton => 4-methyl-2-oxopentanoate + Carbon dioxide in the cytosol. 2-Oxo-4-methyl-3-carboxypentanoate decarboxylation (EC 1.1.1.85), no gene assigned.
- 3-Carboxy-2-hydroxy-4-methylpentanoate <=> 2-Isopropylmaleate + Water in the cytosol. 3-isopropylmalate dehydratase (EC 4.2.1.33), encoded by 1182671.3.4837_16.peg or 1182671.3.4838_15.peg.
- 2-Isopropylmaleate + Water <=> 3-Carboxy-3-hydroxy-4-methylpentanoate in the cytosol. 2-isopropylmalate hydratase (EC 4.2.1.33), encoded by 1182671.3.4837_16.peg or 1182671.3.4838_15.peg.
- 2-methylacetoacetyl-CoA(4-) + Coenzyme A => Acetyl-CoA + Propanoyl-CoA in the cytosol. 2-Methylacetyl-CoA thiolase (EC 2.3.1.16), encoded by A1U1_RS12990 or WP_000438729.1 or A1U1_RS04720 or WP_000531954.1 or A1U1_RS12430.
- proton + (S)-methylmalonyl-CoA(5-) => Carbon dioxide + Propanoyl-CoA in the cytosol. Methylmalonyl Coenzyme A Decarboxylase (EC 4.1.1.9), encoded by A1U1_RS09455 or WP_000122080.1.
- L-erythro-3-Methylmalyl-CoA <=> Water + proton + Mesaconyl-CoA in the cytosol. (2R,3S)-2-methylmalyl-CoA hydro-lyase (2-methylfumaryl-CoA-forming), encoded by A1U1_RS04715 or A1U1_RS12435.